One subsystem of 1108812.3 (emmamglass/ProbioticsAndWomensHealth), a genome-scale metabolic model of Mycobacterium longobardum: 23 reactions and 21 genes.
The model file names no subsystems; reactions are grouped by the subsystem or pathway that their identifiers have in BiGG, VMH, KEGG or MetaCyc, so a group may be only a fragment of its pathway.
The model names genes by KEGG entries, such as aym:YM304_37040. These are probably homologs, not this organism's own genes.

- L-1-Lysophosphatidylethanolamine + H2O <=> Carboxylic acid + Glycerophosphoethanolamine + H+ in the cytosol. L-2-Lysophosphatidylethanolamine aldehydohydrolase (EC 3.1.1.5), encoded by aym:YM304_37040.
- L-2-Lysophosphatidylethanolamine + H2O <=> Carboxylic acid + H+ + Glycerophosphoethanolamine in the cytosol. 1-Acyl-sn-glycero-3-phosphoethanolamine aldehydohydrolase (EC 3.1.1.5), encoded by aym:YM304_37040.
- 2-Lysolecithin + H2O <=> Carboxylic acid + H+ + Glycerophosphocholine in the cytosol. 2-Lysophosphatidylcholine Acylhydrolase (EC 3.1.1.5), encoded by aym:YM304_37040.
- 3-Lysolecithin + H2O <=> Glycerophosphocholine + Fatty acid + H+ in the cytosol. 2-Acyl-sn-glycero-3-phosphocholine acylhydrolase (EC 3.1.1.5), encoded by aym:YM304_37040.
- H2O + Glycerophosphocholine => Choline + H+ + Glycerol-3-phosphate in the cytosol. Sn-Glycero-3-Phosphocholine Glycerophosphohydrolase (EC 3.1.4.2, 3.1.4.46), encoded by mhib:MHIB_31320 or mhib:MHIB_34700 or dva:DAD186_20950.
- Glycerol-3-phosphate + CDP-diacylglycerol <=> Phosphatidylglycerophosphate + CMP + H+ in the cytosol. CDPdiacylglycerol:sn-glycerol-3-phosphate 3-phosphatidyltransferase (EC 2.7.8.5), encoded by mter:4434518_02324 or mmin:MMIN_01990.
- NAD + Glycerol-3-phosphate <=> NADH + H+ + Glycerone-phosphate in the cytosol. 1.1.1.8-RXN (EC 1.1.1.94), encoded by mjd:JDM601_2685 or mmin:MMIN_22680.
- NADP + Glycerol-3-phosphate <=> NADPH + H+ + Glycerone-phosphate in the cytosol. Glycerol-3-Phosphate Dehydrogenase (Nad(P)+)-(Nadp) (EC 1.1.1.94), encoded by mjd:JDM601_2685 or mmin:MMIN_22680.
- FAD + Glycerol-3-phosphate <=> Glycerone-phosphate + FADH2 in the cytosol. RXN-6841 (EC 1.1.5.3, 1.1.99.5), encoded by mter:4434518_03112 or mmin:MMIN_32440.
- CTP + Glycerol-3-phosphate <=> PPi + CDPglycerol in the cytosol. CTP:sn-glycerol-3-phosphate cytidylyltransferase (EC 2.7.7.39), no gene assigned.
- Lecithin + H2O <=> H+ + Choline + 1,2-diacyl-sn-glycerol 3-phosphate in the cytosol. Phosphatidylcholine phosphatidohydrolase (EC 3.1.4.4), encoded by mcg:GL4_0147.
- CTP + 1,2-diacyl-sn-glycerol 3-phosphate <=> PPi + CDP-diacylglycerol in the cytosol. CTP:phosphatidate cytidyltransferase (EC 2.7.7.41), encoded by mmin:MMIN_02990.
- CDP-diacylglycerol + Phosphatidylglycerol <=> Cardiolipin + CMP + H+ in the cytosol. Cdp-Diacylglycerol:Phosphatidylglycerol 3-Phosphatidyltransferase (EC 2.7.8.-), encoded by mter:4434518_01868.
- 2 Phosphatidylglycerol <=> Glycerol + Cardiolipin in the cytosol. cardiolipin synthase (EC 2.7.8.-), encoded by xph:XppCFBP6546_13635.
- H2O + Phosphatidylethanolamine <=> H+ + Aminoethanol + 1,2-diacyl-sn-glycerol 3-phosphate in the cytosol. Phosphatidylethanolamine phosphatidohydrolase (EC 3.1.4.4), encoded by mcg:GL4_0147.
- Aminoethanol => NH3 + Acetaldehyde in the cytosol. Ethanolamine Ammonia-Lyase (Acetaldehyde-Forming) (EC 4.3.1.7), encoded by rha:RHA1_ro06085 or rop:ROP_61420.
- H2O + Glycerophosphoethanolamine => Aminoethanol + H+ + Glycerol-3-phosphate in the cytosol. Glycerophosphodiester phosphodiesterase (Glycerophosphoethanolamine) (EC 3.1.4.2, 3.1.4.46), encoded by mhib:MHIB_31320 or mhib:MHIB_34700 or dva:DAD186_20950.
- DGHS + 3 S-Adenosyl-L-methionine <=> DGTS + 3 S-Adenosyl-homocysteine + 3 H+ in the cytosol. S-adenosylmethionine:diacylglycerylhomoserine N-methyltransferase (diacylglyceryl-N,N,N-trimethylhomoserine-forming), encoded by ssan:NX02_29680 or brd:JL11_10790.
- S-Adenosyl-L-methionine + Phosphatidylethanolamine <=> Phosphatidyl-N-methylethanolamine + S-Adenosyl-homocysteine + H+ in the cytosol. S-Adenosyl-L-methionine:phosphatidylethanolamine N-methyltransferase (EC 2.1.1.17), encoded by msa:Mycsm_00631.
- Phosphatidyl-N-dimethylethanolamine + S-Adenosyl-L-methionine <=> S-Adenosyl-homocysteine + H+ + Lecithin in the cytosol. S-Adenosyl-L-Methionine:Phosphatidyl-N-Dimethylethanolamine N-Methyltransferase (EC 2.1.1.71), encoded by msa:Mycsm_00631.
- S-Adenosyl-L-methionine + Phosphatidyl-N-methylethanolamine <=> S-Adenosyl-homocysteine + H+ + Phosphatidyl-N-dimethylethanolamine in the cytosol. Phosphatidyl-N-Methylethanolamine N-Methyltransferase (EC 2.1.1.71), encoded by msa:Mycsm_00631.
- sn-3-O-(Geranylgeranyl)glycerol 1-phosphate + Geranylgeranyl diphosphate => 2,3-Bis-O-(geranylgeranyl)glycerol 1-phosphate + PPi + H+ in the cytosol. Geranylgeranyl Diphosphate:Sn-3-O-(Geranylgeranyl)Glycerol 1-Phosphate Geranylgeranyltransferase (EC 2.5.1.42), encoded by leif:HF024_15430.
- H+ + ps_BS <=> Phosphatidylethanolamine + CO2 in the cytosol. Phsophatidyl-L-serine carboxy-lyase (EC 4.1.1.65), encoded by mmin:MMIN_21380.

Genes: aym:YM304_37040, mter:4434518_01868, ssan:NX02_29680, brd:JL11_10790, mter:4434518_02324, mmin:MMIN_01990, mjd:JDM601_2685, mmin:MMIN_22680, mhib:MHIB_31320, mhib:MHIB_34700, dva:DAD186_20950, rha:RHA1_ro06085, rop:ROP_61420, leif:HF024_15430, xph:XppCFBP6546_13635, mmin:MMIN_02990, mter:4434518_03112, mmin:MMIN_32440, mmin:MMIN_21380, mcg:GL4_0147, msa:Mycsm_00631

Subsystem: Glycerophospholipid metabolism